Cardiolipin Biosynthesis CL(8:0/14:0/i-22:0/a-25:0) (SMP0309236)

Organism: Mus musculus
Category: Metabolite Pathway / Metabolic

Description:
Cardiolipin (CL) is an important component of the inner mitochondrial membrane where it constitutes about 20% of the total lipid composition. It is essential for the optimal function of numerous enzymes that are involved in mitochondrial energy metabolism (Wikipedia). Cardiolipin biosynthesis occurs mainly in the mitochondria, but there also exists an alternative synthesis route for CDP-diacylglycerol that takes place in the endoplasmic reticulum. This second route may supplement this pathway. All membrane-localized enzymes are coloured dark green in the image. First, dihydroxyacetone phosphate (or glycerone phosphate) from glycolysis is used by the cytosolic enzyme glycerol-3-phosphate dehydrogenase [NAD(+)] to synthesize sn-glycerol 3-phosphate. Second, the mitochondrial outer membrane enzyme glycerol-3-phosphate acyltransferase esterifies an acyl-group to the sn-1 position of sn-glycerol 3-phosphate to form 1-acyl-sn-glycerol 3-phosphate (lysophosphatidic acid or LPA). Third, the enzyme 1-acyl-sn-glycerol-3-phosphate acyltransferase converts LPA into phosphatidic acid (PA or 1,2-diacyl-sn-glycerol 3-phosphate) by esterifying an acyl-group to the sn-2 position of the glycerol backbone. PA is then transferred to the inner mitochondrial membrane to continue cardiolipin synthesis. Fourth, magnesium-dependent phosphatidate cytidylyltransferase catalyzes the conversion of PA into CDP-diacylglycerol. Fifth, CDP-diacylglycerol--glycerol-3-phosphate 3-phosphatidyltransferase synthesizes phosphatidylglycerophosphate (PGP). Sixth, phosphatidylglycerophosphatase and protein-tyrosine phosphatase dephosphorylates PGP to form phosphatidylglycerol (PG). Last, cardiolipin synthase catalyzes the synthesis of cardiolipin by transferring a phosphatidyl group from a second CDP-diacylglycerol to PG. It requires a divalent metal cation cofactor.

Proteins:
Glycerol-3-phosphate dehydrogenase [NAD(+)], cytoplasmic (Gpd1, P13707); Glycerol-3-phosphate dehydrogenase [NAD(+)], cytoplasmic (Gpd1, Q5DTS5); 1-Acyl-sn-glycerol-3-phosphate acyltransferase epsilon (Agpat5, Q9D1E8); 1-acyl-sn-glycerol-3-phosphate acyltransferase epsilon (Agpat5, Q8CGN6); Phosphatidate cytidylyltransferase 2 (Cds2, Q99L43); Phosphatidate cytidylyltransferase 2 (Cds2, Q6NSU1); CDP-diacylglycerol--glycerol-3-phosphate 3-phosphatidyltransferase, mitochondrial (Pgs1, Q8BHF7); CDP-diacylglycerol--glycerol-3-phosphate 3-phosphatidyltransferase, mitochondrial (Pgs1, Q8R4R7); Phosphatidylglycerophosphatase and protein-tyrosine phosphatase 1 (Ptpmt1, Q66GT5); Phosphatidylglycerophosphatase and protein-tyrosine phosphatase 1 (Ptpmt1, Q9D622); Glycerol-3-phosphate acyltransferase; Cardiolipin synthase

Genes in the diagram:
Gpam, Crls1

Metabolites:
CDP-DG(i-22:0/a-25:0); Coenzyme A; Cytidine monophosphate; Cytidine triphosphate; Dihydroxyacetone phosphate; Glycerol 3-phosphate; Hydrogen Ion; LysoPA(8:0/0:0); NAD; NADH; Octanoyl-CoA; PA(8:0/14:0); PG(16:0/16:0); Phosphate; Pyrophosphate; Tetradecanoyl-CoA ; Water

Reactions among these elements:
1. Dihydroxyacetone phosphate + NADH => Glycerol 3-phosphate + NAD; catalysed by Glycerol-3-phosphate dehydrogenase [NAD(+)], cytoplasmic (Gpd1)
2. Octanoyl-CoA + Glycerol 3-phosphate => Coenzyme A + LysoPA(8:0/0:0); catalysed by Glycerol-3-phosphate acyltransferase (Gpam)
3. LysoPA(8:0/0:0) + Tetradecanoyl-CoA  => Coenzyme A + PA(8:0/14:0); catalysed by 1-Acyl-sn-glycerol-3-phosphate acyltransferase epsilon

References:
PMID 3027100, PMID 3755721, PMID 3015943, PMID 1721057, PMID 16682971, PMID 16141072